One subsystem of ModelinRefCondition_hpyr (SystemsBioinformatics/cbmpy), a genome-scale metabolic model of an organism or community that the file does not name: 44 reactions.
The model file names no subsystems; reactions are grouped by the subsystem or pathway that their identifiers have in BiGG, VMH, KEGG or MetaCyc, so a group may be only a fragment of its pathway.

1. calcium (Ca+2) transport via diffusion (extracellular to periplasm), EC 3.6.3.8
   Calcium [extracellular space] <-> Calcium [periplasm]

2. L-glutamate transport via diffusion (extracellular to periplasm)
   L-Glutamate [extracellular space] <-> L-Glutamate [periplasm]

3. Glycine transport via diffusion (extracellular to periplasm)
   Glycine [extracellular space] <-> Glycine [periplasm]

4. L-glutamine transport via diffusion (extracellular to periplasm)
   L-Glutamine [extracellular space] <-> L-Glutamine [periplasm]

5. iron (II) transport via diffusion (extracellular to periplasm)
   Fe2+ [extracellular space] <-> Fe2+ [periplasm]

6. molybdate transport via diffusion (extracellular to periplasm)
   Molybdate [extracellular space] <-> Molybdate [periplasm]

7. H2O transport via diffusion (extracellular to periplasm)
   H2O [extracellular space] <-> H2O [periplasm]

8. proton transport via diffusion (extracellular to periplasm)
   H+ [extracellular space] <-> H+ [periplasm]

9. Malate transport via diffusion (extracellular to periplasm)
   L-Malate [extracellular space] <-> L-Malate [periplasm]

10. pyruvate transport via diffusion (extracellular to periplasm)
   Pyruvate [extracellular space] <-> Pyruvate [periplasm]

11. alpha-ketoglutarate transport via diffusion (extracellular to periplasm)
   2-Oxoglutarate [extracellular space] <-> 2-Oxoglutarate [periplasm]

12. hydrogen transport
   H2 [extracellular space] <-> H2 [periplasm]

13. sucrose transport transport via diffusion (extracellular to periplasm)
   Sucrose [extracellular space] <-> Sucrose [periplasm]

14. glucose transport via diffusion (extracellular to periplasm)
   D-Glucose [extracellular space] <-> D-Glucose [periplasm]

15. L-leucine transport via diffusion (extracellular to periplasm)
   L-Leucine [extracellular space] <-> L-Leucine [periplasm]

16. copper (Cu+2) transport via diffusion (extracellular to periplasm)
   Cu2+ [extracellular space] <-> Cu2+ [periplasm]

17. L-alanine transport via diffusion (extracellular to periplasm)
   L-Alanine [extracellular space] <-> L-Alanine [periplasm]

18. ammonia transport via diffusion (extracellular to periplasm)
   Ammonium [extracellular space] <-> Ammonium [periplasm]

19. L-arginine transport via diffusion (extracellular to periplasm)
   L-Arginine [extracellular space] <-> L-Arginine [periplasm]

20. sulfate transport via diffusion (extracellular to periplasm)
   Sulfate [extracellular space] <-> Sulfate [periplasm]

21. spermidine transport via diffusion (extracellular to periplasm)
   Spermidine [extracellular space] <-> Spermidine [periplasm]

22. L-proline transport via diffusion (extracellular to periplasm)
   L-Proline [extracellular space] <-> L-Proline [periplasm]

23. putrescine transport via diffusion (extracellular to periplasm)
   Putrescine [extracellular space] <-> Putrescine [periplasm]

24. Ethanol transport via diffusion (extracellular to periplasm)
   Ethanol [extracellular space] <-> Ethanol [periplasm]

25. L-histidine transport via diffusion (extracellular to periplasm)
   L-Histidine [extracellular space] <-> L-Histidine [periplasm]

26. oxygen transport via diffusion (extracellular to periplasm)
   O2 [extracellular space] <-> O2 [periplasm]

27. iron (III) transport via diffusion (extracellular to periplasm)
   Fe3+ [extracellular space] <-> Fe3+ [periplasm]

28. acetate transport via diffusion (extracellular to periplasm)
   Acetate [extracellular space] <-> Acetate [periplasm]

29. Manganese (Mn+2) transport via diffusion (extracellular to periplasm)
   Mn2+ [extracellular space] <-> Mn2+ [periplasm]

30. sodium transport via diffusion (extracellular to periplasm)
   Sodium [extracellular space] <-> Sodium [periplasm]

31. L-lysine transport via diffusion (extracellular to periplasm)
   L-Lysine [extracellular space] <-> L-Lysine [periplasm]

32. Urea transport via diffusion (extracellular to periplasm)
   Urea [extracellular space] <-> Urea [periplasm]

33. nitrate transport via diffusion (extracellular to periplasm)
   Nitrate [extracellular space] <-> Nitrate [periplasm]

34. fumarate transport via diffusion (extracellular to periplasm)
   Fumarate [extracellular space] <-> Fumarate [periplasm]

35. D-fructose transport via diffusion (extracellular to periplasm)
   D-Fructose [extracellular space] <-> D-Fructose [periplasm]

36. cobalt (Co+2) transport via diffusion (extracellular to periplasm)
   Co2+ [extracellular space] <-> Co2+ [periplasm]

37. succinate transport via diffusion (extracellular to periplasm)
   Succinate [extracellular space] <-> Succinate [periplasm]

38. Cyanate transport via diffusion (extracellular to periplasm)
   Cyanate [extracellular space] <-> Cyanate [periplasm]

39. phosphate transport via diffusion (extracellular to periplasm)
   Phosphate [extracellular space] <-> Phosphate [periplasm]

40. citrate transport via diffusion (extracellular to periplasm)
   Citrate [extracellular space] <-> Citrate [periplasm]

41. L-serine transport via diffusion (extracellular to periplasm)
   L-Serine [extracellular space] <-> L-Serine [periplasm]

42. CO2 transport via diffusion (extracellular to periplasm)
   CO2 [extracellular space] <-> CO2 [periplasm]

43. zinc (Zn+2) transport via diffusion (extracellular to periplasm)
   Zinc [extracellular space] <-> Zinc [periplasm]

44. magnesium (Mg+2) transport via diffusion (extracellular to periplasm)
   magnesium [extracellular space] <-> magnesium [periplasm]

Subsystem: Transport, Outer Membrane Porin